Galactose metabolism in Lactiplantibacillus plantarum
Subsystem of Lactobacillus plantarum strain SF15C (Tjmoutinho/Lactobacillus), a genome-scale metabolic model of Lactiplantibacillus plantarum. It holds 15 reactions and 20 genes.
The model file names no subsystems; reactions are grouped by the subsystem or pathway that their identifiers have in BiGG, VMH, KEGG or MetaCyc, so a group may be only a fragment of its pathway.

reaction | equation | compartment | EC | gene rule | PMID
UDPglucose 4-epimerase | UDP-glucose <-> UDP-galactose | cytosol | 5.1.3.2 | 1590_._595_._peg_._1232 or 1590_._595_._peg_._2632 or 1590_._595_._peg_._2673 | -
UDP-D-galactopyranose furanomutase | UDP-galactose <-> UDP-D-galacto-1,4-furanose | cytosol | 5.4.99.9 | 1590_._595_._peg_._3084 or 1590_._595_._peg_._3156 | -
UTP:alpha-D-galactose-1-phosphate uridylyltransferase | UTP + D-Galactose 1-phosphate <-> PPi + UDP-galactose | cytosol | 2.7.7.10 | 1590_._595_._peg_._102 or 1590_._595_._peg_._2633 | -
Galactitol-1-phosphate:NAD oxidoreductase | NAD + Galactitol 1-phosphate <-> NADH + H+ + D-Tagatose 6-phosphate | cytosol | 1.1.1.-, 1.1.1.251 | 1590_._595_._peg_._2838 or 1590_._595_._peg_._2838 | -
UTP:D-Tagatose 6-phosphate 1-phosphotransferase | UTP + D-Tagatose 6-phosphate <-> UDP + H+ + D-Tagatose 1,6-biphosphate | cytosol | 2.7.1.11 | 1590_._595_._peg_._2005 or 1590_._595_._peg_._2367 | -
CTP:D-Tagatose 6-phosphate 1-phosphotransferase | CTP + D-Tagatose 6-phosphate <-> H+ + CDP + D-Tagatose 1,6-biphosphate | cytosol | 2.7.1.11 | 1590_._595_._peg_._2005 or 1590_._595_._peg_._2367 | -
ATP:D-tagatose-6-phosphate 1-phosphotransferase | ATP + D-Tagatose 6-phosphate <-> ADP + H+ + D-Tagatose 1,6-biphosphate | cytosol | 2.7.1.11, 2.7.1.144, 2.7.1.56 | 1590_._595_._peg_._1243 or 1590_._595_._peg_._678 or (1590_._595_._peg_._2005 or 1590_._595_._peg_._2367) or 1590_._595_._peg_._2631 | -
ITP:D-Tagatose 6-phosphate 1-phosphotransferase | ITP + D-Tagatose 6-phosphate <-> H+ + IDP + D-Tagatose 1,6-biphosphate | cytosol | 2.7.1.11 | 1590_._595_._peg_._2005 or 1590_._595_._peg_._2367 | -
a-galactosidase (stachyose) | H2O + Stachyose -> Galactose + Melitose | cytosol | 3.2.1.22 | 1590_._595_._peg_._2628 or 1590_._595_._peg_._2645 or 1590_._595_._peg_._3071 | -
melibiose galactohydrolase | H2O + Melibiose <-> D-Glucose + Galactose | cytosol | 3.2.1.22 | 1590_._595_._peg_._2628 or 1590_._595_._peg_._2645 or 1590_._595_._peg_._3071 | -
ATP:D-galactose 1-phosphotransferase | ATP + Galactose <-> ADP + H+ + D-Galactose 1-phosphate | cytosol | 2.7.1.6 | 1590_._595_._peg_._2631 | -
Raffinose galactohydrolase | H2O + Melitose -> Sucrose + Galactose | cytosol | 3.2.1.22 | 1590_._595_._peg_._2628 or 1590_._595_._peg_._2645 or 1590_._595_._peg_._3071 | -
sucrose glucohydrolase | H2O + Sucrose -> D-Glucose + D-Fructose | cytosol | 3.2.1.10, 3.2.1.20, 3.2.1.48 | 1590_._595_._peg_._3060 or 1590_._595_._peg_._3075 or 1590_._595_._peg_._3078 | -
2-dehydro-3-deoxy-D-galactonate-6-phosphate D-glyceraldehyde-3-phosphate-lyase (pyruvate-forming) | 2-Dehydro-3-deoxy-D-galactonate 6-phosphate <-> Pyruvate + Glyceraldehyde3-phosphate | cytosol | 4.1.2.21, 4.1.2.55 | 1590_._595_._peg_._2233 | -
rxn03838 | H2O + Manninotriose -> Galactose + Melibiose | cytosol | 3.2.1.22 | 1590_._595_._peg_._2628 or 1590_._595_._peg_._2645 or 1590_._595_._peg_._3071 | -

Genes: 1590_._595_._peg_._2005, 1590_._595_._peg_._2367, 1590_._595_._peg_._1243, 1590_._595_._peg_._678, 1590_._595_._peg_._2631, 1590_._595_._peg_._1232, 1590_._595_._peg_._2632, 1590_._595_._peg_._2673, 1590_._595_._peg_._3060, 1590_._595_._peg_._3075, 1590_._595_._peg_._3078, 1590_._595_._peg_._3084, 1590_._595_._peg_._3156, 1590_._595_._peg_._2628, 1590_._595_._peg_._2645, 1590_._595_._peg_._3071, 1590_._595_._peg_._2838, 1590_._595_._peg_._102, 1590_._595_._peg_._2633, 1590_._595_._peg_._2233